Fatty acid synthesis in Lactobacillus casei W56
Subsystem of AGORA2 Lactobacillus casei W56, a genome-scale metabolic model of Lactobacillus casei W56, version 2.01. It holds 103 reactions and 6 genes.
Reactions are grouped by the subsystem they have in other AGORA2 strains.

1. 10-methyl-undecanoyl-ACPmalonyl-[acyl-carrier-protein] C-acyltransferase (decarboxylating) (3OAS10M11), EC 2.3.1.41
   10-methyl-undecanoyl-ACP + H+ + Malonyl-[acyl-carrier protein] → 12-methyl-3-oxo-tridecanoyl-ACP + acyl carrier protein + CO2  (cytoplasm)
   Genes: BN194_RS11250 and BN194_RS11275
   MetaNetX MNXR47572

2. 12-methyl-3-oxo-tridecanoyl-ACPNADP+ oxidoreductase (3OAR12M13), EC 1.1.1.100
   12-methyl-3-oxo-tridecanoyl-ACP + H+ + NADPH ⇌ 12-methyl-3-hydroxy-tridecanoyl-ACP + NADP+  (cytoplasm)
   Genes: BN194_RS14255 or BN194_RS05090 or BN194_RS02110
   MetaNetX MNXR27700

3. 12-methyl-tridecanoyl-ACPmalonyl-[acyl-carrier-protein] C-acyltransferase (decarboxylating) (3OAS12M13), EC 2.3.1.41
   12-methyl-tridecanoyl-ACP + H+ + Malonyl-[acyl-carrier protein] → 14-methyl-3-oxo-pentadecanoyl-ACP + acyl carrier protein + CO2  (cytoplasm)
   Genes: BN194_RS11250 and BN194_RS11275
   MetaNetX MNXR47573

4. 14-methyl-3-oxo-pentadecanoyl-ACPNADP+ oxidoreductase (3OAR14M15), EC 1.1.1.100
   14-methyl-3-oxo-pentadecanoyl-ACP + H+ + NADPH ⇌ 14-methyl-3-hydroxy-pentadecanoyl-ACP + NADP+  (cytoplasm)
   Genes: BN194_RS05090 or BN194_RS14255 or BN194_RS02110
   MetaNetX MNXR27704

5. 2-methylpropionyl-ACPmalonyl-[acyl-carrier-protein] C-acyltransferase (decarboxylating) (3OAS2M3), EC 2.3.1.41
   2-methylpropionyl-ACP,isobutyryl-ACP + H+ + Malonyl-[acyl-carrier protein] → 4-methyl-3-oxo-pentanoyl-ACP + acyl carrier protein + CO2  (cytoplasm)
   Genes: BN194_RS11275 and BN194_RS11250
   MetaNetX MNXR47568

6. 4-methyl-3-oxo-pentanoyl-ACPNADP+ oxidoreductase (3OAR4M5), EC 1.1.1.100
   4-methyl-3-oxo-pentanoyl-ACP + H+ + NADPH ⇌ 4-methyl-3-hydroxy-pentanoyl-ACP + NADP+  (cytoplasm)
   Genes: BN194_RS02110 or BN194_RS14255 or BN194_RS05090
   MetaNetX MNXR27684

7. 3-methylbutanoyl-ACPmalonyl-[acyl-carrier-protein] C-acyltransferase (decarboxylating) (3OAS3M4), EC 2.3.1.41
   3-methylbutanoyl-ACP,isovaleryl-ACP + H+ + Malonyl-[acyl-carrier protein] → 5-methyl-3-oxo-hexanoyl-ACP + acyl carrier protein + CO2  (cytoplasm)
   Genes: BN194_RS11250 and BN194_RS11275
   MetaNetX MNXR47561

8. 5-methyl-3-oxo-hexanoyl-ACPNADP+ oxidoreductase (3OAR5M6), EC 1.1.1.100
   5-methyl-3-oxo-hexanoyl-ACP + H+ + NADPH ⇌ 5-methyl-3-hydroxy-hexanoyl-ACP + NADP+  (cytoplasm)
   Genes: BN194_RS05090 or BN194_RS14255 or BN194_RS02110
   MetaNetX MNXR27659

9. 5-methyl-3-hydroxy-hexanoyl-ACP hydro-lyase (3HAD5M6), EC 4.2.1.59
   5-methyl-3-hydroxy-hexanoyl-ACP → 5-methyl-trans-hex-2-enoyl-ACP + H2O  (cytoplasm)
   MetaNetX MNXR27660

10. 5mthex2eACP[c][e]:nad[c]P+ oxidoreductase (A-specific) (EAR5M6), EC 1.3.1.10
   5-methyl-trans-hex-2-enoyl-ACP + H+ + NADPH → 5-methyl-hexanoyl-ACP + NADP+  (cytoplasm)
   MetaNetX MNXR27661

11. 5-methyl-hexanoyl-ACPmalonyl-[acyl-carrier-protein] C-acyltransferase (decarboxylating) (3OAS5M6), EC 2.3.1.41
   5-methyl-hexanoyl-ACP + H+ + Malonyl-[acyl-carrier protein] → 7-methyl-3-oxo-octanoyl-ACP + acyl carrier protein + CO2  (cytoplasm)
   Genes: BN194_RS11250 and BN194_RS11275
   MetaNetX MNXR47562

12. 7-methyl-3-oxo-octanoyl-ACPNADP+ oxidoreductase (3OAR7M8), EC 1.1.1.100
   7-methyl-3-oxo-octanoyl-ACP + H+ + NADPH ⇌ 7-methyl-3-hydroxy-octanoyl-ACP + NADP+  (cytoplasm)
   Genes: BN194_RS14255 or BN194_RS05090 or BN194_RS02110
   MetaNetX MNXR27663

13. 7-methyl-3-hydroxy-octanoyl-ACP hydro-lyase (3HAD7M8), EC 4.2.1.59
   7-methyl-3-hydroxy-octanoyl-ACP → 7-methyl-trans-oct-2-enoyl-ACP + H2O  (cytoplasm)
   MetaNetX MNXR27664

14. 7mtoct2eACP[c][e]:nad[c]P+ oxidoreductase (A-specific) (EAR7M8), EC 1.3.1.10
   7-methyl-trans-oct-2-enoyl-ACP + H+ + NADPH → 7-methyl-octanoyl-ACP + NADP+  (cytoplasm)
   MetaNetX MNXR27665

15. 7-methyl-octanoyl-ACPmalonyl-[acyl-carrier-protein] C-acyltransferase (decarboxylating) (3OAS7M8), EC 2.3.1.41
   7-methyl-octanoyl-ACP + H+ + Malonyl-[acyl-carrier protein] → 9-methyl-3-oxo-decanoyl-ACP + acyl carrier protein + CO2  (cytoplasm)
   Genes: BN194_RS11275 and BN194_RS11250
   MetaNetX MNXR47563

16. 9-methyl-3-oxo-decanoyl-ACPNADP+ oxidoreductase (3OAR9M10), EC 1.1.1.100
   9-methyl-3-oxo-decanoyl-ACP + H+ + NADPH ⇌ 9-methyl-3-hydroxy-decanoyl-ACP + NADP+  (cytoplasm)
   Genes: BN194_RS02110 or BN194_RS05090 or BN194_RS14255
   MetaNetX MNXR27667

17. 9-methyl-3-hydroxy-decanoyl-ACP hydro-lyase (3HAD9M10), EC 4.2.1.59
   9-methyl-3-hydroxy-decanoyl-ACP → 9-methyl-trans-dec-2-enoyl-ACP + H2O  (cytoplasm)
   MetaNetX MNXR27668

18. 9mtdec2eACP[c][e]:nad[c]P+ oxidoreductase (A-specific (EAR9M10), EC 1.3.1.10
   9-methyl-trans-dec-2-enoyl-ACP + H+ + NADPH → 9-methyl-decanoyl-ACP + NADP+  (cytoplasm)
   MetaNetX MNXR27669

19. 9-methyl-decanoyl-ACPmalonyl-[acyl-carrier-protein] C-acyltransferase (decarboxylating) (3OAS9M10), EC 2.3.1.41
   9-methyl-decanoyl-ACP + H+ + Malonyl-[acyl-carrier protein] → 11-methyl-3-oxo-dodecanoyl-ACP + acyl carrier protein + CO2  (cytoplasm)
   Genes: BN194_RS11275 and BN194_RS11250
   MetaNetX MNXR47564

20. 11-methyl-3-oxo-dodecanoyl-ACPNADP+ oxidoreductase (3OAR11M12), EC 1.1.1.100
   11-methyl-3-oxo-dodecanoyl-ACP + H+ + NADPH ⇌ 11-methyl-3-hydroxy-dodecanoyl-ACP + NADP+  (cytoplasm)
   Genes: BN194_RS02110 or BN194_RS05090 or BN194_RS14255
   MetaNetX MNXR27671

21. 11-methyl-3-hydroxy-dodecanoyl-ACP hydro-lyase (3HAD11M12), EC 4.2.1.59
   11-methyl-3-hydroxy-dodecanoyl-ACP → 11-methyl-trans-dodec-2-enoyl-ACP + H2O  (cytoplasm)
   MetaNetX MNXR27672

22. 11mtddec2eACP[c][e]:nad[c]P+ oxidoreductase (A-specific) (EAR11M12), EC 1.3.1.10
   11-methyl-trans-dodec-2-enoyl-ACP + H+ + NADPH → 11-methyl-dodecanoyl-ACP + NADP+  (cytoplasm)
   MetaNetX MNXR27673

23. 11-methyl-dodecanoyl-ACPmalonyl-[acyl-carrier-protein] C-acyltransferase (decarboxylating) (3OAS11M12), EC 2.3.1.41
   11-methyl-dodecanoyl-ACP + H+ + Malonyl-[acyl-carrier protein] → 13-methyl-3-oxo-tetra-decanoyl-ACP + acyl carrier protein + CO2  (cytoplasm)
   Genes: BN194_RS11275 and BN194_RS11250
   MetaNetX MNXR47565

24. 13-methyl-3-oxo-tetra-decanoyl-ACPNADP+ oxidoreductase (3OAR13M14), EC 1.1.1.100
   13-methyl-3-oxo-tetra-decanoyl-ACP + H+ + NADPH ⇌ 13-methyl-3-hydroxy-tetra-decanoyl-ACP + NADP+  (cytoplasm)
   Genes: BN194_RS14255 or BN194_RS05090 or BN194_RS02110
   MetaNetX MNXR27675

25. 13-methyl-3-hydroxy-tetra-decanoyl-ACP hydro-lyase (3HAD13M14), EC 4.2.1.59
   13-methyl-3-hydroxy-tetra-decanoyl-ACP → 13-methyl-trans-tetra-dec-2-enoyl-ACP + H2O  (cytoplasm)
   MetaNetX MNXR27676

26. 13mtmrs2eACP[c][e]:nad[c]P+ oxidoreductase (A-specific) (EAR13M14), EC 1.3.1.10
   13-methyl-trans-tetra-dec-2-enoyl-ACP + H+ + NADPH → 13-methyl-tetra-decanoyl-ACP + NADP+  (cytoplasm)
   MetaNetX MNXR27677

27. 13-methyl-tetra-decanoyl-ACPmalonyl-[acyl-carrier-protein] C-acyltransferase (decarboxylating) (3OAS13M14), EC 2.3.1.41
   13-methyl-tetra-decanoyl-ACP + H+ + Malonyl-[acyl-carrier protein] → 15-methyl-3-oxo-hexa-decanoyl-ACP + acyl carrier protein + CO2  (cytoplasm)
   Genes: BN194_RS11250 and BN194_RS11275
   MetaNetX MNXR47566

28. 15-methyl-3-oxo-hexa-decanoyl-ACPNADP+ oxidoreductase (3OAR15M16), EC 1.1.1.100
   15-methyl-3-oxo-hexa-decanoyl-ACP + H+ + NADPH ⇌ 15-methyl-3-hydroxy-hexa-decanoyl-ACP + NADP+  (cytoplasm)
   Genes: BN194_RS02110 or BN194_RS14255 or BN194_RS05090
   MetaNetX MNXR27679

29. 15-methyl-3-hydroxy-hexa-decanoyl-ACP hydro-lyase (3HAD15M16), EC 4.2.1.59
   15-methyl-3-hydroxy-hexa-decanoyl-ACP → 15-methyl-trans-hexa-dec-2-enoyl-ACP + H2O  (cytoplasm)
   MetaNetX MNXR27680

30. 15mtpalm2eACP[c][e]:nad[c]P+ oxidoreductase (A-specific) (EAR15M16), EC 1.3.1.10
   15-methyl-trans-hexa-dec-2-enoyl-ACP + H+ + NADPH → 15-methyl-hexa-decanoyl-ACP + NADP+  (cytoplasm)
   MetaNetX MNXR27681

31. 4-methyl-3-oxo-hexanoyl-ACPmalonyl-[acyl-carrier-protein] C-acyltransferase (decarboxylating) (3OAS4M3O6), EC 2.3.1.41
   2-methylbutanoyl-ACP,2-methylbutyryl-ACP + H+ + Malonyl-[acyl-carrier protein] → 4-methyl-3-oxo-hexanoyl-ACP + acyl carrier protein + CO2  (cytoplasm)
   Genes: BN194_RS11250 and BN194_RS11275
   MetaNetX MNXR47554

32. 4-methyl-3-oxo-hexanoyl-ACPNADP+ oxidoreductase (3OAR4M6), EC 1.1.1.100
   4-methyl-3-oxo-hexanoyl-ACP + H+ + NADPH ⇌ 4-methyl-3-hydroxy-hexanoyl-ACP + NADP+  (cytoplasm)
   Genes: BN194_RS05090 or BN194_RS14255 or BN194_RS02110
   MetaNetX MNXR27634

33. 4-methyl-3-hydroxy-hexanoyl-ACP hydro-lyase (3HAD4M6), EC 4.2.1.59
   4-methyl-3-hydroxy-hexanoyl-ACP → 4-methyl-trans-hex-2-enoyl-ACP + H2O  (cytoplasm)
   MetaNetX MNXR27635

34. 4mthex2eACP[c][e]:nad[c]P+ oxidoreductase (A-specific) (EAR4M6), EC 1.3.1.10
   4-methyl-trans-hex-2-enoyl-ACP + H+ + NADPH → 4-methyl-hexanoyl-ACP + NADP+  (cytoplasm)
   MetaNetX MNXR27636

35. 4-methyl-hexanoyl-ACPmalonyl-[acyl-carrier-protein] C-acyltransferase (decarboxylating) (3OAS4M6), EC 2.3.1.41
   4-methyl-hexanoyl-ACP + H+ + Malonyl-[acyl-carrier protein] → 6-methyl-3-oxo-octanoyl-ACP + acyl carrier protein + CO2  (cytoplasm)
   Genes: BN194_RS11250 and BN194_RS11275
   MetaNetX MNXR47555

36. 6-methyl-3-oxo-octanoyl-ACPNADP+ oxidoreductase (3OAR6M8), EC 1.1.1.100
   6-methyl-3-oxo-octanoyl-ACP + H+ + NADPH ⇌ 6-methyl-3-hydroxy-octanoyl-ACP + NADP+  (cytoplasm)
   Genes: BN194_RS14255 or BN194_RS05090 or BN194_RS02110
   MetaNetX MNXR27638

37. 6-methyl-3-hydroxy-octanoyl-ACP hydro-lyase (3HAD6M8), EC 4.2.1.59
   6-methyl-3-hydroxy-octanoyl-ACP → 6-methyl-trans-oct-2-enoyl-ACP + H2O  (cytoplasm)
   MetaNetX MNXR27639

38. 6mtoct2eACP[c][e]:nad[c]P+ oxidoreductase (A-specific) (EAR6M8), EC 1.3.1.10
   6-methyl-trans-oct-2-enoyl-ACP + H+ + NADPH → 6-methyl-octanoyl-ACP + NADP+  (cytoplasm)
   MetaNetX MNXR27640

39. 6-methyl-octanoyl-ACPmalonyl-[acyl-carrier-protein] C-acyltransferase (decarboxylating) (3OAS6M8), EC 2.3.1.41
   6-methyl-octanoyl-ACP + H+ + Malonyl-[acyl-carrier protein] → 8-methyl-3-oxo-decanoyl-ACP + acyl carrier protein + CO2  (cytoplasm)
   Genes: BN194_RS11275 and BN194_RS11250
   MetaNetX MNXR47556

40. 8-methyl-3-oxo-decanoyl-ACPNADP+ oxidoreductase (3OAR8M10), EC 1.1.1.100
   8-methyl-3-oxo-decanoyl-ACP + H+ + NADPH ⇌ 8-methyl-3-hydroxy-decanoyl-ACP + NADP+  (cytoplasm)
   Genes: BN194_RS02110 or BN194_RS05090 or BN194_RS14255
   MetaNetX MNXR27642

41. 8-methyl-3-hydroxy-decanoyl-ACP hydro-lyase (3HAD8M10), EC 4.2.1.59
   8-methyl-3-hydroxy-decanoyl-ACP → 8-methyl-trans-dec-2-enoyl-ACP + H2O  (cytoplasm)
   MetaNetX MNXR27643

42. 8mtdec2eACP[c][e]:nad[c]P+ oxidoreductase (A-specific) (EAR8M10), EC 1.3.1.10
   8-methyl-trans-dec-2-enoyl-ACP + H+ + NADPH → 8-methyl-decanoyl-ACP + NADP+  (cytoplasm)
   MetaNetX MNXR27644

43. 8-methyl-decanoyl-ACPmalonyl-[acyl-carrier-protein] C-acyltransferase (decarboxylating) (3OAS8M10), EC 2.3.1.41
   8-methyl-decanoyl-ACP + H+ + Malonyl-[acyl-carrier protein] → 10-methyl-3-oxo-dodecanoyl-ACP + acyl carrier protein + CO2  (cytoplasm)
   Genes: BN194_RS11250 and BN194_RS11275
   MetaNetX MNXR47557

44. 10-methyl-3-oxo-dodecanoyl-ACPNADP+ oxidoreductase (3OAR10M12), EC 1.1.1.100
   10-methyl-3-oxo-dodecanoyl-ACP + H+ + NADPH ⇌ 10-methyl-3-hydroxy-dodecanoyl-ACP + NADP+  (cytoplasm)
   Genes: BN194_RS02110 or BN194_RS14255 or BN194_RS05090
   MetaNetX MNXR27646

45. 10-methyl-3-hydroxy-dodecanoyl-ACP hydro-lyase (3HAD10M12), EC 4.2.1.59
   10-methyl-3-hydroxy-dodecanoyl-ACP → 10-methyl-trans-dodec-2-enoyl-ACP + H2O  (cytoplasm)
   MetaNetX MNXR27647

46. 10mtddec2eACP[c][e]:nad[c]P+ oxidoreductase (A-specific) (EAR10M12), EC 1.3.1.10
   10-methyl-trans-dodec-2-enoyl-ACP + H+ + NADPH → 10-methyl-dodecanoyl-ACP + NADP+  (cytoplasm)
   MetaNetX MNXR27648

47. 10-methyl-dodecanoyl-ACPmalonyl-[acyl-carrier-protein] C-acyltransferase (decarboxylating) (3OAS10M12), EC 2.3.1.41
   10-methyl-dodecanoyl-ACP + H+ + Malonyl-[acyl-carrier protein] → 12-methyl-3-oxo-tetra-decanoyl-ACP + acyl carrier protein + CO2  (cytoplasm)
   Genes: BN194_RS11250 and BN194_RS11275
   MetaNetX MNXR47558

48. 12-methyl-3-oxo-tetra-decanoyl-ACPNADP+ oxidoreductase (3OAR12M14), EC 1.1.1.100
   12-methyl-3-oxo-tetra-decanoyl-ACP + H+ + NADPH ⇌ 12-methyl-3-hydroxy-tetra-decanoyl-ACP + NADP+  (cytoplasm)
   Genes: BN194_RS02110 or BN194_RS14255 or BN194_RS05090
   MetaNetX MNXR27650

49. 12-methyl-3-hydroxy-tetra-decanoyl-ACP hydro-lyase (3HAD12M14), EC 4.2.1.59
   12-methyl-3-hydroxy-tetra-decanoyl-ACP → 12-methyl-trans-tetra-dec-2-enoyl-ACP + H2O  (cytoplasm)
   MetaNetX MNXR27651

50. 12mtmrs2eACP[c][e]:nad[c]P+ oxidoreductase (A-specific) (EAR12M14), EC 1.3.1.10
   12-methyl-trans-tetra-dec-2-enoyl-ACP + H+ + NADPH → 12-methyl-tetra-decanoyl-ACP + NADP+  (cytoplasm)
   MetaNetX MNXR27652

51. 12-methyl-tetra-decanoyl-ACPmalonyl-[acyl-carrier-protein] C-acyltransferase (decarboxylating) (3OAS12M14), EC 2.3.1.41
   12-methyl-tetra-decanoyl-ACP + H+ + Malonyl-[acyl-carrier protein] → 14-methyl-3-oxo-hexa-decanoyl-ACP + acyl carrier protein + CO2  (cytoplasm)
   Genes: BN194_RS11250 and BN194_RS11275
   MetaNetX MNXR47559

52. 14-methyl-3-oxo-hexa-decanoyl-ACPNADP+ oxidoreductase (3OAR14M16), EC 1.1.1.100
   14-methyl-3-oxo-hexa-decanoyl-ACP + H+ + NADPH ⇌ 14-methyl-3-hydroxy-hexa-decanoyl-ACP + NADP+  (cytoplasm)
   Genes: BN194_RS02110 or BN194_RS14255 or BN194_RS05090
   MetaNetX MNXR27654

53. 14-methyl-3-hydroxy-hexa-decanoyl-ACP hydro-lyase (3HAD14M16), EC 4.2.1.59
   14-methyl-3-hydroxy-hexa-decanoyl-ACP → 14-methyl-trans-hexa-dec-2-enoyl-ACP + H2O  (cytoplasm)
   MetaNetX MNXR27655

54. 14mtpalm2eACP[c][e]:nad[c]P+ oxidoreductase (A-specific) (EAR14M16), EC 1.3.1.10
   14-methyl-trans-hexa-dec-2-enoyl-ACP + H+ + NADPH → 14-methyl-hexa-decanoyl-ACP + NADP+  (cytoplasm)
   MetaNetX MNXR27656

55. 4-methyl-pentanoyl-ACPmalonyl-[acyl-carrier-protein] C-acyltransferase (decarboxylating) (3OAS4M5), EC 2.3.1.41
   4-methyl-pentanoyl-ACP + H+ + Malonyl-[acyl-carrier protein] → 6-methyl-3-oxo-heptanoyl-ACP + acyl carrier protein + CO2  (cytoplasm)
   Genes: BN194_RS11250 and BN194_RS11275
   MetaNetX MNXR47569

56. 6-methyl-3-oxo-heptanoyl-ACPNADP+ oxidoreductase (3OAR6M7), EC 1.1.1.100
   6-methyl-3-oxo-heptanoyl-ACP + H+ + NADPH ⇌ 6-methyl-3-hydroxy-heptanoyl-ACP + NADP+  (cytoplasm)
   Genes: BN194_RS02110 or BN194_RS05090 or BN194_RS14255
   MetaNetX MNXR27688

57. 6-methyl-heptanoyl-ACPmalonyl-[acyl-carrier-protein] C-acyltransferase (decarboxylating) (3OAS6M7), EC 2.3.1.41
   6-methyl-heptanoyl-ACP + H+ + Malonyl-[acyl-carrier protein] → 8-methyl-3-oxo-nonanoyl-ACP + acyl carrier protein + CO2  (cytoplasm)
   Genes: BN194_RS11250 and BN194_RS11275
   MetaNetX MNXR47570

58. 8-methyl-3-oxo-nonanoyl-ACPNADP+ oxidoreductase (3OAR8M9), EC 1.1.1.100
   8-methyl-3-oxo-nonanoyl-ACP + H+ + NADPH ⇌ 8-methyl-3-hydroxy-nonanoyl-ACP + NADP+  (cytoplasm)
   Genes: BN194_RS02110 or BN194_RS14255 or BN194_RS05090
   MetaNetX MNXR27692

59. 8-methyl-nonanoyl-ACPmalonyl-[acyl-carrier-protein] C-acyltransferase (decarboxylating) (3OAS8M9), EC 2.3.1.41
   8-methyl-nonanoyl-ACP + H+ + Malonyl-[acyl-carrier protein] → 10-methyl-3-oxo-undecanoyl-ACP + acyl carrier protein + CO2  (cytoplasm)
   Genes: BN194_RS11250 and BN194_RS11275
   MetaNetX MNXR47571

60. 10-methyl-3-oxo-undecanoyl-ACPNADP+ oxidoreductase (3OAR10M11), EC 1.1.1.100
   10-methyl-3-oxo-undecanoyl-ACP + H+ + NADPH ⇌ 10-methyl-3-hydroxy-undecanoyl-ACP + NADP+  (cytoplasm)
   Genes: BN194_RS02110 or BN194_RS14255 or BN194_RS05090
   MetaNetX MNXR27696

61. Fatty-Acid- Coenzyme A Ligase (Tetradecanoate) (FACOAL140i), EC 6.2.1.3
   ATP + CoA + tetradecanoate (n-C14:0) → AMP + Diphosphate + Tetradecanoyl-CoA (n-C14:0CoA)  (cytoplasm)
   Genes: BN194_RS12845

62. C160 Fatty Acid Activation (FACOAL160i), EC 6.2.1.3
   ATP + CoA + Hexadecanoate (n-C16:0) → AMP + Palmitoyl-CoA (n-C16:0CoA) + Diphosphate  (cytoplasm)
   Genes: BN194_RS12845

63. Fatty-Acid- Coenzyme A Ligase (Hexadecenoate) (FACOAL161)
   ATP + CoA + Hexadecenoate (n-C16:1) ⇌ AMP + Hexadecenoyl-CoA (n-C16:1CoA) + Diphosphate  (cytoplasm)
   Genes: BN194_RS12845
   MetaNetX MNXR99156

64. C180 Fatty Acid Activation (FACOAL180i), EC 6.2.1.3
   ATP + CoA + octadecanoate (n-C18:0) → AMP + Diphosphate + Stearoyl-CoA (n-C18:0CoA)  (cytoplasm)
   Genes: BN194_RS12845

65. C181 Fatty Acid Activation (FACOAL181i), EC 6.2.1.3
   ATP + CoA + octadecenoate (n-C18:1) → AMP + Octadecenoyl-CoA (n-C18:1CoA) + Diphosphate  (cytoplasm)
   Genes: BN194_RS12845

66. fatty-acid--CoA ligase (ANTEISO15) (FACOALAI15), EC 6.2.1.3
   ATP + CoA + Fatty acid (Anteiso-C15:0) ⇌ fa4coa,Anteiso-C15:0 CoA Anteisopentadecanoyl-CoA + AMP + Diphosphate  (cytoplasm)
   Genes: BN194_RS12845
   MetaNetX MNXR27602

67. fatty-acid--CoA ligase (ANTEISO17) (FACOALAI17), EC 6.2.1.3
   ATP + CoA + Fatty acid (Anteiso-C17:0) ⇌ fa12coa,Anteiso-C17:0 CoA Anteisoheptadecanoyl-CoA + AMP + Diphosphate  (cytoplasm)
   Genes: BN194_RS12845
   MetaNetX MNXR27605

68. fatty-acid--CoA ligase (ISO14) (FACOALI14), EC 6.2.1.3
   ATP + CoA + Fatty acid (Iso-C14:0) ⇌ AMP + fa1coa,Iso-C14:0 CoA Isotetradecanoyl-CoA + Diphosphate  (cytoplasm)
   Genes: BN194_RS12845
   MetaNetX MNXR27601

69. fatty-acid--CoA ligase (ISO15) (FACOALI15), EC 6.2.1.3
   ATP + CoA + Fatty acid (Iso-C15:0) ⇌ AMP + fa3coa,Iso-C15:0 CoA Isopentadecanoyl-CoA + Diphosphate  (cytoplasm)
   Genes: BN194_RS12845
   MetaNetX MNXR27603

70. fatty-acid--CoA ligase (ISO16) (FACOALI16), EC 6.2.1.3
   ATP + CoA + Fatty acid (iso-C16:0) ⇌ AMP + fa6coa,Iso-C16:0 CoA Isohexadecanoyl-CoA + Diphosphate  (cytoplasm)
   Genes: BN194_RS12845
   MetaNetX MNXR27604

71. fatty-acid--CoA ligase (ISO17) (FACOALI17), EC 6.2.1.3
   ATP + CoA + Fatty acid (Iso-C17:0) ⇌ AMP + fa11coa, Iso-C17:0 CoA Isoheptadecanoyl-CoA + Diphosphate  (cytoplasm)
   Genes: BN194_RS12845
   MetaNetX MNXR27606

72. beta-ketoacyl-ACP synthase (KAS14), EC 2.3.1.41
   Acetyl-ACP + H+ + Malonyl-[acyl-carrier protein] → acyl carrier protein + Acetoacetyl-ACP + CO2  (cytoplasm)
   Genes: BN194_RS11275 and BN194_RS11250
   MetaNetX MNXR83172

73. 3-oxoacyl-[acyl-carrier-protein] reductase (n-C4:0) (3OAR40), EC 1.1.1.100
   Acetoacetyl-ACP + H+ + NADPH ⇌ (3R)-3-Hydroxyacyl-[acyl-carrier protein] + NADP+  (cytoplasm)
   Genes: BN194_RS02110 or BN194_RS05090 or BN194_RS14255
   MetaNetX MNXR74285

74. 3-hydroxyacyl-[acyl-carrier-protein] dehydratase (n-C4:0) (3HAD40), EC 4.2.1.59
   (3R)-3-Hydroxyacyl-[acyl-carrier protein] → But-2-enoyl-[acyl-carrier protein] + H2O  (cytoplasm)
   MetaNetX MNXR71008

75. enoyl-[acyl-carrier-protein] reductase (NADH) (n-C4:0) (EAR40x), EC 1.3.1.9
   But-2-enoyl-[acyl-carrier protein] + H+ + NADH → Butyryl-ACP (n-C4:0ACP) + NAD+  (cytoplasm)

76. 3-oxoacyl-[acyl-carrier-protein] synthase (n-C6:0) (3OAS60), EC 2.3.1.41
   Butyryl-ACP (n-C4:0ACP) + H+ + Malonyl-[acyl-carrier protein] → 3-Oxohexanoyl-[acyl-carrier protein] + acyl carrier protein + CO2  (cytoplasm)
   Genes: BN194_RS11275 and BN194_RS11250
   MetaNetX MNXR81385

77. 3-oxoacyl-[acyl-carrier-protein] reductase (n-C6:0) (3OAR60), EC 1.1.1.100
   3-Oxohexanoyl-[acyl-carrier protein] + H+ + NADPH ⇌ (R)-3-Hydroxyhexanoyl-[acyl-carrier protein] + NADP+  (cytoplasm)
   Genes: BN194_RS05090 or BN194_RS14255 or BN194_RS02110
   MetaNetX MNXR68190

78. 3-hydroxyacyl-[acyl-carrier-protein] dehydratase (n-C6:0) (3HAD60), EC 4.2.1.59
   (R)-3-Hydroxyhexanoyl-[acyl-carrier protein] → H2O + trans-Hex-2-enoyl-[acyl-carrier protein]  (cytoplasm)
   MetaNetX MNXR68177

79. enoyl-[acyl-carrier-protein] reductase (NADH) (n-C6:0) (EAR60x), EC 1.3.1.9
   H+ + NADH + trans-Hex-2-enoyl-[acyl-carrier protein] → Hexanoyl-ACP (n-C6:0ACP) + NAD+  (cytoplasm)
   MetaNetX MNXR68780

80. 3-oxoacyl-[acyl-carrier-protein] synthase (n-C8:0) (3OAS80), EC 2.3.1.41
   H+ + Hexanoyl-ACP (n-C6:0ACP) + Malonyl-[acyl-carrier protein] → 3-Oxooctanoyl-[acyl-carrier protein] + acyl carrier protein + CO2  (cytoplasm)
   Genes: BN194_RS11250 and BN194_RS11275
   MetaNetX MNXR81386

81. 3-oxoacyl-[acyl-carrier-protein] reductase (n-C8:0) (3OAR80), EC 1.1.1.100
   3-Oxooctanoyl-[acyl-carrier protein] + H+ + NADPH ⇌ (R)-3-Hydroxyoctanoyl-[acyl-carrier protein] + NADP+  (cytoplasm)
   Genes: BN194_RS14255 or BN194_RS05090 or BN194_RS02110
   MetaNetX MNXR68191

82. 3-hydroxyacyl-[acyl-carrier-protein] dehydratase (n-C8:0) (3HAD80), EC 4.2.1.59
   (R)-3-Hydroxyoctanoyl-[acyl-carrier protein] → H2O + trans-Oct-2-enoyl-[acyl-carrier protein]  (cytoplasm)
   MetaNetX MNXR68178

83. enoyl-[acyl-carrier-protein] reductase (NADH) (n-C8:0) (EAR80x), EC 1.3.1.9
   H+ + NADH + trans-Oct-2-enoyl-[acyl-carrier protein] → NAD+ + Octanoyl-ACP (n-C8:0ACP)  (cytoplasm)
   MetaNetX MNXR68782

84. 3-oxoacyl-[acyl-carrier-protein] synthase (n-C10:0) (3OAS100), EC 2.3.1.41
   H+ + Malonyl-[acyl-carrier protein] + Octanoyl-ACP (n-C8:0ACP) → 3-Oxodecanoyl-[acyl-carrier protein] + acyl carrier protein + CO2  (cytoplasm)
   Genes: BN194_RS11275 and BN194_RS11250
   MetaNetX MNXR81380

85. 3-oxoacyl-[acyl-carrier-protein] reductase (n-C10:0) (3OAR100), EC 1.1.1.100
   3-Oxodecanoyl-[acyl-carrier protein] + H+ + NADPH ⇌ (R)-3-Hydroxydecanoyl-[acyl-carrier protein] + NADP+  (cytoplasm)
   Genes: BN194_RS14255 or BN194_RS05090 or BN194_RS02110
   MetaNetX MNXR68183

86. 3-hydroxyacyl-[acyl-carrier-protein] dehydratase (n-C10:0) (3HAD100), EC 4.2.1.59
   (R)-3-Hydroxydecanoyl-[acyl-carrier protein] → H2O + trans-Dec-2-enoyl-[acyl-carrier protein]  (cytoplasm)
   MetaNetX MNXR68167

87. enoyl-[acyl-carrier-protein] reductase (NADH) (n-C10:0) (EAR100x), EC 1.3.1.9
   H+ + NADH + trans-Dec-2-enoyl-[acyl-carrier protein] → Decanoyl-ACP (n-C10:0ACP) + NAD+  (cytoplasm)
   MetaNetX MNXR68768

88. 3-oxoacyl-[acyl-carrier-protein] synthase (n-C12:0) (3OAS120), EC 2.3.1.41
   Decanoyl-ACP (n-C10:0ACP) + H+ + Malonyl-[acyl-carrier protein] → 3-Oxododecanoyl-[acyl-carrier protein] + acyl carrier protein + CO2  (cytoplasm)
   Genes: BN194_RS11275 and BN194_RS11250
   MetaNetX MNXR81381

89. 3-oxoacyl-[acyl-carrier-protein] reductase (n-C12:0) (3OAR120), EC 1.1.1.100
   3-Oxododecanoyl-[acyl-carrier protein] + H+ + NADPH ⇌ (R)-3-Hydroxydodecanoyl-[acyl-carrier protein] + NADP+  (cytoplasm)
   Genes: BN194_RS05090 or BN194_RS14255 or BN194_RS02110
   MetaNetX MNXR68184

90. 3-hydroxyacyl-[acyl-carrier-protein] dehydratase (n-C12:0) (3HAD120), EC 4.2.1.59
   (R)-3-Hydroxydodecanoyl-[acyl-carrier protein] → H2O + trans-Dodec-2-enoyl-[acyl-carrier protein]  (cytoplasm)
   MetaNetX MNXR68168

91. enoyl-[acyl-carrier-protein] reductase (NADH) (n-C12:0) (EAR120x), EC 1.3.1.9
   H+ + NADH + trans-Dodec-2-enoyl-[acyl-carrier protein] → Dodecanoyl-ACP (n-C12:0ACP) + NAD+  (cytoplasm)
   MetaNetX MNXR68770

92. 3-oxoacyl-[acyl-carrier-protein] synthase (n-C14:0) (3OAS140), EC 2.3.1.41
   Dodecanoyl-ACP (n-C12:0ACP) + H+ + Malonyl-[acyl-carrier protein] → 3-Oxotetradecanoyl-[acyl-carrier protein] + acyl carrier protein + CO2  (cytoplasm)
   Genes: BN194_RS11275 and BN194_RS11250
   MetaNetX MNXR81382

93. 3-oxoacyl-[acyl-carrier-protein] reductase (n-C14:0) (3OAR140), EC 1.1.1.100
   3-Oxotetradecanoyl-[acyl-carrier protein] + H+ + NADPH ⇌ (R)-3-Hydroxytetradecanoyl-[acyl-carrier protein] + NADP+  (cytoplasm)
   Genes: BN194_RS05090 or BN194_RS14255 or BN194_RS02110
   MetaNetX MNXR68185

94. 3-hydroxyacyl-[acyl-carrier-protein] dehydratase (n-C14:0) (3HAD140), EC 4.2.1.59
   (R)-3-Hydroxytetradecanoyl-[acyl-carrier protein] → H2O + trans-Tetradec-2-enoyl-[acyl-carrier protein]  (cytoplasm)
   MetaNetX MNXR68170

95. enoyl-[acyl-carrier-protein] reductase (NADH) (n-C14:0) (EAR140x), EC 1.3.1.9
   H+ + NADH + trans-Tetradec-2-enoyl-[acyl-carrier protein] → Myristoyl-ACP (n-C14:0ACP) + NAD+  (cytoplasm)
   MetaNetX MNXR68773

96. 3-oxoacyl-[acyl-carrier-protein] synthase (n-C16:0) (3OAS160), EC 2.3.1.41
   H+ + Malonyl-[acyl-carrier protein] + Myristoyl-ACP (n-C14:0ACP) → 3-Oxohexadecanoyl-[acyl-carrier protein] + acyl carrier protein + CO2  (cytoplasm)
   Genes: BN194_RS11250 and BN194_RS11275
   MetaNetX MNXR81383

97. 3-oxoacyl-[acyl-carrier-protein] reductase (n-C16:0) (3OAR160), EC 1.1.1.100
   3-Oxohexadecanoyl-[acyl-carrier protein] + H+ + NADPH ⇌ R-3-hydroxypalmitoyl-[acyl-carrier protein] + NADP+  (cytoplasm)
   Genes: BN194_RS05090 or BN194_RS14255 or BN194_RS02110
   MetaNetX MNXR68186

98. 3-hydroxyacyl-[acyl-carrier-protein] dehydratase (n-C16:0) (3HAD160), EC 4.2.1.59
   R-3-hydroxypalmitoyl-[acyl-carrier protein] → H2O + trans-Hexadec-2-enoyl-[acyl-carrier protein]  (cytoplasm)
   MetaNetX MNXR68172

99. enoyl-[acyl-carrier-protein] reductase (NADH) (n-C16:0) (EAR160x), EC 1.3.1.9
   H+ + NADH + trans-Hexadec-2-enoyl-[acyl-carrier protein] → NAD+ + Palmitoyl-ACP (n-C16:0ACP)  (cytoplasm)
   MetaNetX MNXR74372

100. 3-oxoacyl-[acyl-carrier-protein] synthase (n-C18:0) (3OAS180), EC 2.3.1.41
   H+ + Malonyl-[acyl-carrier protein] + Palmitoyl-ACP (n-C16:0ACP) → 3-Oxooctadecanoyl-[acyl-carrier protein] + acyl carrier protein + CO2  (cytoplasm)
   Genes: BN194_RS11275 and BN194_RS11250
   MetaNetX MNXR79893

101. 3-oxoacyl-[acyl-carrier-protein] reductase (n-C18:0) (3OAR180), EC 1.1.1.100
   3-Oxooctadecanoyl-[acyl-carrier protein] + H+ + NADPH ⇌ (R)-3-Hydroxyoctadecanoyl-[acyl-carrier protein] + NADP+  (cytoplasm)
   Genes: BN194_RS02110 or BN194_RS05090 or BN194_RS14255
   MetaNetX MNXR27735

102. 3-hydroxyacyl-[acyl-carrier-protein] dehydratase (n-C18:0) (3HAD180), EC 4.2.1.59
   (R)-3-Hydroxyoctadecanoyl-[acyl-carrier protein] → H2O + trans-octadec-2-enoyl-[acyl-carrier protein]  (cytoplasm)
   MetaNetX MNXR27736

103. enoyl-[acyl-carrier-protein] reductase (NADH) (n-C18:0) (EAR180x), EC 1.3.1.9
   H+ + NADH + trans-octadec-2-enoyl-[acyl-carrier protein] → NAD+ + Octadecanoyl-ACP (n-C18:0ACP)  (cytoplasm)
   MetaNetX MNXR27738

Genes: BN194_RS14255, BN194_RS05090, BN194_RS02110, BN194_RS11275, BN194_RS11250, BN194_RS12845